One subsystem of Path2Models BMID000000142005, a genome-scale metabolic model of Myxococcus fulvus (strain ATCC BAA-855 / HW-1): 4 reactions and 8 genes.
The model assigns no subsystems; reactions are grouped by the KEGG pathway of their KEGG reaction, so a group may be only a fragment of its pathway. Arrows are two-way because the pipeline did not curate directions.

1. succinyl-CoA:acetoacetate CoA-transferase, EC 2.8.3.5
   acetoacetate + succinyl-CoA(5-) ⇌ acetoacetyl-CoA(4-) + succinate(2-)  (intracellular)
   Genes: LILAB_27145 or LILAB_27150

2. Acetyl-CoA:acetyl-CoA C-acetyltransferase, EC 2.3.1.16, 2.3.1.9
   CoA + acetoacetyl-CoA(4-) ⇌ 2 acetyl-CoA(4-)  (intracellular)
   Genes: LILAB_11485 or LILAB_27155

3. acetyl-CoA:acetoacetyl-CoA C-acetyltransferase (thioester-hydrolysing, carboxymethyl-forming), EC 2.3.3.10, 4.1.3.5
   H(+) + CoA + (3S)-3-hydroxy-3-methylglutaryl-CoA(5-) ⇌ acetoacetyl-CoA(4-) + H2O + acetyl-CoA(4-)  (intracellular)
   Genes: LILAB_21430 or LILAB_29495

4. (S)-3-hydroxy-3-methylglutaryl-CoA acetoacetate-lyase (acetyl-CoA-forming), EC 4.1.3.4
   acetoacetate + acetyl-CoA(4-) ⇌ (3S)-3-hydroxy-3-methylglutaryl-CoA(5-)  (intracellular)
   Genes: LILAB_26940 or MetaCyc_GJEO_5396_MONOMER

Subsystem: Synthesis and degradation of ketone bodies